Gut microbiome atlas model msp_0689: Alanine, aspartate and glutamate metabolism
Organism: Clostridiales bacterium UBA1701 / Clostridia bacterium CIM:MAG 26 (metagenomic species pangenome msp_0689)
14 reactions.
The model file names no subsystems; reactions are grouped by the subsystem or pathway that their identifiers have in BiGG, VMH, KEGG or MetaCyc, so a group may be only a fragment of its pathway.

1. 2-Oxoglutaramate amidohydrolase (rxn00200), EC 3.5.1.3
   H2O + 2-Oxoglutaramate => NH3 + 2-Oxoglutarate  (cytosol)

2. L-Glutamate:NADP+ oxidoreductase (transaminating) (rxn00085), EC 1.4.1.13
   NADPH + 2-Oxoglutarate + L-Glutamine + H+ => NADP + 2 L-Glutamate  (cytosol)

3. L-Glutamate:ammonia ligase (ADP-forming) (rxn00187), EC 6.3.1.2
   ATP + NH3 + L-Glutamate => ADP + Phosphate + L-Glutamine + H+  (cytosol)

4. L-Glutamine:D-fructose-6-phosphate aminotransferase (hexose (rxn00555), EC 2.6.1.16
   L-Glutamine + D-fructose-6-phosphate => L-Glutamate + D-Glucosamine phosphate  (cytosol)

5. L-Glutamate 1-carboxy-lyase (rxn00194), EC 4.1.1.15, 4.1.1.19
   L-Glutamate + H+ => CO2 + GABA  (cytosol)

6. 4-Aminobutanoate:2-oxoglutarate aminotransferase (rxn01204), EC 2.6.1.19
   2-Oxoglutarate + GABA <=> L-Glutamate + 4-Oxobutanoate  (cytosol)

7. L-Aspartate:2-oxoglutarate aminotransferase (rxn00260), EC 2.6.1.1
   2-Oxoglutarate + L-Aspartate <=> L-Glutamate + Oxaloacetate  (cytosol)

8. L-Glutamate:NADP+ oxidoreductase (deaminating) (rxn00184), EC 1.4.1.3, 1.4.1.4
   NADPH + NH3 + 2-Oxoglutarate + H+ => H2O + NADP + L-Glutamate  (cytosol)

9. 2-Oxosuccinamate amidohydrolase (rxn00254), EC 3.5.1.3
   H2O + 2-Oxosuccinamate => NH3 + Oxaloacetate  (cytosol)

10. L-Aspartic acid:oxygen oxidoreductase (deaminating) (rxn00262), EC 1.4.3.2, 1.4.3.16
   H2O + O2 + L-Aspartate => NH3 + H2O2 + Oxaloacetate  (cytosol)

11. L-Aspartate:ammonia ligase (AMP-forming) (rxn00340), EC 6.3.1.1
   ATP + NH3 + L-Aspartate => PPi + AMP + L-Asparagine  (cytosol)

12. L-Asparagine amidohydrolase (rxn00342), EC 3.5.1.1, 3.5.1.38
   H2O + L-Asparagine => NH3 + L-Aspartate  (cytosol)

13. L-Aspartate ammonia-lyase (rxn00347), EC 3.5.1.38, 4.3.1.1
   L-Aspartate => NH3 + Fumarate  (cytosol)

14. L-Citrulline:L-aspartate ligase (AMP-forming) (rxn01434), EC 6.3.4.5
   ATP + L-Aspartate + Citrulline <=> PPi + AMP + L-Argininosuccinate  (cytosol)